One subsystem of AGORA2 Gardnerella vaginalis 14019 MetR, a genome-scale metabolic model of Gardnerella vaginalis 14019 MetR, version 2.01: 10 reactions and 7 genes.
Reactions are grouped by the subsystem they have in other AGORA2 strains.

1. 5-deoxyadenosine nuclosidase
   5-Deoxyadenosine + H2O -> 5-deoxyribose + Adenine  (cytoplasm)

2. Adenosylmethionine Decarboxylase, EC 4.1.1.50
   S-Adenosyl-L-methionine + H+ -> S-Adenosylmethioninamine + CO2  (cytoplasm)

3. carboxyspermidine:NADP+ oxidoreductase, EC 1.5.1.43
   L-Aspartate 4-semialdehyde + NADPH + Putrescine <-> Carboxyspermidine + H2O + NADP+  (cytoplasm)

4. carboxyspermidine decarboxylase, EC 4.1.1, 4.1.1.96
   Carboxyspermidine + 2 H+ -> CO2 + Spermidine  (cytoplasm)

5. L-Erythro-4-Hydroxyglutamate:2-Oxoglutarate Aminotransferase, EC 2.6.1.1
   2-Oxoglutarate + erythro-4-hydroxy-L-glutamate(1-) -> 4-hydroxy-2-oxoglutarate(2-) + L-glutamate  (cytoplasm)
   Genes: AM507_RS02565 or AM507_RS06195

6. glutamate 5-kinase, EC 2.7.2.11
   ATP + L-glutamate -> ADP + L-Glutamate 5-phosphate  (cytoplasm)
   Genes: AM507_RS02560

7. Glutamate-5-semialdehyde dehydrogenase, reversible, EC 1.2.1.41
   L-Glutamate 5-phosphate + H+ + NADPH <-> L-Glutamate 5-semialdehyde + NADP+ + phosphate  (cytoplasm)
   Genes: AM507_RS04645

8. methylthioadenosine nucleosidase, EC 3.2.2.16
   5-Methylthioadenosine + H2O -> 5-Methylthio-D-ribose + Adenine  (cytoplasm)
   Genes: (AM507_RS02690 or AM507_RS02825) and (AM507_RS02690 or AM507_RS02825)

9. L-ProlineNADP+ 5-oxidoreductase, EC 1.5.1.2
   NADP+ + L-proline <-> 1-Pyrroline-5-carboxylate + 2 H+ + NADPH  (cytoplasm)
   Genes: AM507_RS05710

10. L-ProlineNAD+ 5-Oxidoreductase, EC 1.5.1.2, 1.5.99.8
   NAD+ + L-proline -> 1-Pyrroline-5-carboxylate + 2 H+ + NADH  (cytoplasm)
   Genes: AM507_RS05710

Subsystem: Arginine and proline metabolism